filtered-Reactions.tbl (DriesClose/Validation-PaRMMoSaHN): fatty acid beta-oxidation V (unsaturated, odd number, di-isomerase-dependent)
Organism: an organism or community that the file does not name
5 reactions and 1 gene.

1. acyl-CoA oxidase (octadecanoyl-CoA), peroxisomal (rxn09475_c0), EC 1.3.3.6
   H+ + O2 + strcoa => H2O2 + (2E)-Octadecenoyl-CoA  (cytosol)
   Genes: EGBHEG_25185

2. acyl-CoA oxidase (hexadecanoyl-CoA), peroxisomal (rxn09476_c0), EC 1.3.3.6
   O2 + Palmitoyl-CoA => H2O2 + (2E)-Hexadecenoyl-CoA  (cytosol)
   Genes: EGBHEG_25185

3. acyl-CoA oxidase (rxn09477_c0), EC 1.3.3.6
   O2 + Myristoyl-CoA => H2O2 + (2E)-Tetradecenoyl-CoA  (cytosol)
   Genes: EGBHEG_25185

4. acyl-CoA oxidase (dodecanoyl-CoA), peroxisomal (rxn09478_c0), EC 1.3.3.6
   O2 + Lauroyl-CoA => H2O2 + (2E)-Dodecenoyl-CoA  (cytosol)
   Genes: EGBHEG_25185

5. acyl-CoA oxidase (decanoyl-CoA), peroxisomal (rxn09479_c0), EC 1.3.3.6
   O2 + Decanoyl-CoA => H2O2 + (2E)-Decenoyl-CoA  (cytosol)
   Genes: EGBHEG_25185